Cardiolipin Biosynthesis CL(i-13:0/14:0/18:0/25:0) (PW316163)

Organism: Mus musculus
Category: Metabolic
Propagated by homology from PW233111

Summary:
Cardiolipin (CL) is an important component of the inner mitochondrial membrane where it constitutes about 20% of the total lipid composition. It is essential for the optimal function of numerous enzymes that are involved in mitochondrial energy metabolism (Wikipedia). Cardiolipin biosynthesis occurs mainly in the mitochondria, but there also exists an alternative synthesis route for CDP-diacylglycerol that takes place in the endoplasmic reticulum. This second route may supplement this pathway. All membrane-localized enzymes are coloured dark green in the image. First, dihydroxyacetone phosphate (or glycerone phosphate) from glycolysis is used by the cytosolic enzyme glycerol-3-phosphate dehydrogenase [NAD(+)] to synthesize sn-glycerol 3-phosphate. Second, the mitochondrial outer membrane enzyme glycerol-3-phosphate acyltransferase esterifies an acyl-group to the sn-1 position of sn-glycerol 3-phosphate to form 1-acyl-sn-glycerol 3-phosphate (lysophosphatidic acid or LPA). Third, the enzyme 1-acyl-sn-glycerol-3-phosphate acyltransferase converts LPA into phosphatidic acid (PA or 1,2-diacyl-sn-glycerol 3-phosphate) by esterifying an acyl-group to the sn-2 position of the glycerol backbone. PA is then transferred to the inner mitochondrial membrane to continue cardiolipin synthesis. Fourth, magnesium-dependent phosphatidate cytidylyltransferase catalyzes the conversion of PA into CDP-diacylglycerol. Fifth, CDP-diacylglycerol--glycerol-3-phosphate 3-phosphatidyltransferase synthesizes phosphatidylglycerophosphate (PGP). Sixth, phosphatidylglycerophosphatase and protein-tyrosine phosphatase dephosphorylates PGP to form phosphatidylglycerol (PG). Last, cardiolipin synthase catalyzes the synthesis of cardiolipin by transferring a phosphatidyl group from a second CDP-diacylglycerol to PG. It requires a divalent metal cation cofactor.

Reactions among these elements:
1. Dihydroxyacetone phosphate + NADH => Glycerol 3-phosphate + NAD; catalysed by Glycerol-3-phosphate dehydrogenase [NAD(+)], cytoplasmic (Gpd1)
2. Isotridecanoyl-CoA + Glycerol 3-phosphate => Coenzyme A + LysoPA(i-13:0/0:0); catalysed by Glycerol-3-phosphate acyltransferase

Proteins:
Glycerol-3-phosphate dehydrogenase [NAD(+)], cytoplasmic (Gpd1, P13707); Glycerol-3-phosphate dehydrogenase [NAD(+)], cytoplasmic (Gpd1, Q5DTS5); 1-Acyl-sn-glycerol-3-phosphate acyltransferase epsilon (Agpat5, Q9D1E8); 1-acyl-sn-glycerol-3-phosphate acyltransferase epsilon (Agpat5, Q8CGN6); Phosphatidate cytidylyltransferase 2 (Cds2, Q99L43); Phosphatidate cytidylyltransferase 2 (Cds2, Q6NSU1); CDP-diacylglycerol--glycerol-3-phosphate 3-phosphatidyltransferase, mitochondrial (Pgs1, Q8BHF7); CDP-diacylglycerol--glycerol-3-phosphate 3-phosphatidyltransferase, mitochondrial (Pgs1, Q8R4R7); Phosphatidylglycerophosphatase and protein-tyrosine phosphatase 1 (Ptpmt1, Q66GT5); Phosphatidylglycerophosphatase and protein-tyrosine phosphatase 1 (Ptpmt1, Q9D622); Glycerol-3-phosphate acyltransferase; Cardiolipin synthase

Genes in the diagram:
Gpam, Crls1

Metabolites:
CDP-DG(18:0/25:0); Coenzyme A; Cytidine monophosphate; Cytidine triphosphate; Dihydroxyacetone phosphate; Glycerol 3-phosphate; Hydrogen Ion; Isotridecanoyl-CoA; LysoPA(i-13:0/0:0); NAD; NADH; PG(16:0/16:0); Phosphate; Pyrophosphate; Tetradecanoyl-CoA ; Water